Pyrimidine synthesis in Escherichia coli EC1865
Subsystem of AGORA2 Escherichia coli EC1865, a genome-scale metabolic model of Escherichia coli EC1865, version 2.01. It holds 23 reactions and 21 genes.

1. Carbamoyl-Phosphate Synthase (Glutamine-Hydrolysing) (CBPS), EC 6.3.5.5
   2 ATP + L-glutamine + Water + Bicarbonate => 2 ADP + Carbamoyl phosphate + L-glutamate + 2 proton + hydrogenphosphate  (cytosol)
   Genes: 1005550.3.285_4.peg or 1005550.3.286_1.peg

2. aspartate carbamoyltransferase (ASPCT), EC 2.1.3.2
   L-aspartate + Carbamoyl phosphate => N-Carbamoyl-L-aspartate + proton + hydrogenphosphate  (cytosol)
   Genes: 1005550.3.5396_5.peg

3. Dihydroorotase (DHORTS), EC 3.5.2.3
   (S)-dihydroorotate + Water <=> N-Carbamoyl-L-aspartate + proton  (cytosol)
   Genes: 1005550.3.1563_6.peg

4. CTP Synthase (Glutamine) (CTPS2), EC 6.3.4.2
   ATP + L-glutamine + Water + UTP => ADP + CTP + L-glutamate + 2 proton + hydrogenphosphate  (cytosol)
   Genes: 1005550.3.3708_19.peg

5. dihydoorotic acid dehydrogenase (quinone8) (DHORD2), EC 1.3.5.2
   (S)-dihydroorotate + Ubiquinone-8 => Orotate + Ubiquinol-8  (cytosol)
   Genes: 1005550.3.1257_12.peg

6. Orotidine-5-phosphate pyrophosphate phosphoribosyltransferase (OROTPT), EC 2.4.2.10
   Orotate + 5-Phospho-alpha-D-ribose 1-diphosphate => Orotidine 5-phosphate + Diphosphate  (cytosol)
   Genes: 1005550.3.4656_13.peg

7. Orotidine-5-Phosphate Decarboxylase (OMPDC), EC 4.1.1.23
   proton + Orotidine 5-phosphate => Carbon dioxide + UMP  (cytosol)
   Genes: 1005550.3.1909_14.peg

8. dihydroorotic acid (menaquinone-8) (DHORD5), EC 1.3.5.2
   (S)-dihydroorotate + Menaquinone 8 => Menaquinol 8 + Orotate  (cytosol)
   Genes: 1005550.3.1257_12.peg

9. Uridine Kinase (ATP:Uridine) (URIK1), EC 2.7.1.213, 2.7.1.48
   ATP + Uridine => ADP + proton + UMP  (cytosol)
   Genes: BD95_RS16265 or WP_001295424.1 or (BD95_RS20850 or WP_000808376.1)

10. cytidine kinase (dCTP:Cytidine) (URIK10), EC 2.7.1.48
   Cytidine + dCTP => CMP + dCDP + proton  (cytosol)
   Genes: BD95_RS16265 or (WP_000808376.1 or BD95_RS20850)

11. cytidine kinase (dUTP:Cytidine) (URIK11), EC 2.7.1.48
   Cytidine + dUTP => CMP + dUDP + proton  (cytosol)
   Genes: BD95_RS16265 or (BD95_RS20850 or WP_000808376.1)

12. cytidine kinase (dATP:Cytidine) (URIK12), EC 2.7.1.48
   Cytidine + dATP => CMP + dADP + proton  (cytosol)
   Genes: BD95_RS16265 or (BD95_RS20850 or WP_000808376.1)

13. cytidine kinase (dGTP:Cytidine) (URIK13), EC 2.7.1.48
   Cytidine + dGTP => CMP + dGDP + proton  (cytosol)
   Genes: BD95_RS16265 or (WP_000808376.1 or BD95_RS20850)

14. cytidine kinase (dTTP:Cytidine) (URIK14), EC 2.7.1.48
   Cytidine + dTTP => CMP + dTDP + proton  (cytosol)
   Genes: BD95_RS16265 or (BD95_RS20850 or WP_000808376.1)

15. uridine kinase (GTP:Uridine) (URIK2), EC 2.7.1.48
   GTP + Uridine => GDP + proton + UMP  (cytosol)
   Genes: BD95_RS16265 or WP_001295424.1 or (BD95_RS20850 or WP_000808376.1)

16. uridine kinase (ITP:Uridine) (URIK3), EC 2.7.1.48
   ITP(3-) + Uridine => proton + IDP(3-) + UMP  (cytosol)
   Genes: BD95_RS16265 or WP_001295424.1 or (BD95_RS20850 or WP_000808376.1)

17. uridine kinase (UTP:Uridine) (URIK4), EC 2.7.1.48
   Uridine + UTP => proton + UDP + UMP  (cytosol)
   Genes: BD95_RS16265 or (BD95_RS20850 or WP_000808376.1)

18. uridine kinase (dCTP:Uridine) (URIK5), EC 2.7.1.48
   dCTP + Uridine => dCDP + proton + UMP  (cytosol)
   Genes: BD95_RS16265 or (WP_000808376.1 or BD95_RS20850)

19. uridine kinase (dUTP:Uridine) (URIK6), EC 2.7.1.48
   dUTP + Uridine => dUDP + proton + UMP  (cytosol)
   Genes: BD95_RS16265 or (WP_000808376.1 or BD95_RS20850)

20. uridine kinase (dATP:Uridine) (URIK7), EC 2.7.1.48
   dATP + Uridine => dADP + proton + UMP  (cytosol)
   Genes: BD95_RS16265 or (BD95_RS20850 or WP_000808376.1)

21. uridine kinase (dGTP:Uridine) (URIK8), EC 2.7.1.48
   dGTP + Uridine => dGDP + proton + UMP  (cytosol)
   Genes: BD95_RS16265 or (BD95_RS20850 or WP_000808376.1)

22. uridine kinase (dTTP:Uridine) (URIK9), EC 2.7.1.48
   dTTP + Uridine => dTDP + proton + UMP  (cytosol)
   Genes: BD95_RS16265 or (BD95_RS20850 or WP_000808376.1)

23. yUMP synthetase (YUMPS), EC 4.2.1.70
   alpha-D-Ribose 5-phosphate + uracil <=> Water + Pseudouridine 5-phosphate  (cytosol)
   Genes: (BD95_RS23075 and BD95_RS17885) or (BD95_RS17090 and BD95_RS02195 and (WP_000846343.1 or BD95_RS09040) and BD95_RS09830 and BD95_RS19800 and BD95_RS11050)

Genes: 1005550.3.5396_5.peg, 1005550.3.285_4.peg, 1005550.3.286_1.peg, 1005550.3.3708_19.peg, 1005550.3.1257_12.peg, 1005550.3.1563_6.peg, 1005550.3.1909_14.peg, 1005550.3.4656_13.peg, BD95_RS16265, WP_001295424.1, BD95_RS20850, WP_000808376.1, BD95_RS23075, BD95_RS17885, BD95_RS17090, BD95_RS02195, WP_000846343.1, BD95_RS09040, BD95_RS09830, BD95_RS19800, BD95_RS11050